One subsystem of Diaphorobacter-nitroreducens (paromita98/RECONSTRUCTION-OF-GENOME-SCALE-METABOLIC-MODEL), a genome-scale metabolic model of Diaphorobacter nitroreducens: 7 reactions.

1. ATP:cob(I)yrinic acid-a,c-diamide Cobeta-adenosyltransferase, EC 2.5.1.17
   ATP + Cob(I)yrinate diamide <=> Triphosphate + Adenosyl cobyrinate diamide  (cytosol)

2. ATP:cobinamide Cobeta-adenosyltransferase, EC 2.5.1.17
   ATP + Cobinamide <=> Triphosphate + Adenosyl cobinamide  (cytosol)

3. ATP:cob(I)alamin Co-beta-adenosyltransferase, EC 2.5.1.17
   ATP + Cbl <=> Triphosphate + Calomide  (cytosol)

4. Adenosyl cobinamide kinase, EC 2.7.1.156
   ATP + Adenosyl cobinamide => H+ + ADP + Adenosyl cobinamide phosphate  (cytosol)

5. Adenosyl cobinamide phosphate guanyltransferase, EC 2.7.7.62
   GTP + Adenosyl cobinamide phosphate <=> PPi + Adenosylcobinamide-GDP  (cytosol)

6. rxn04413, EC 2.7.1.156
   GTP + Adenosyl cobinamide => H+ + GDP + Adenosyl cobinamide phosphate  (cytosol)

7. cob(I)alamin adenosyltransferase, EC 2.5.1.17
   H2O + ATP + Cbl => PPi + Phosphate + H+ + Calomide  (cytosol)

Subsystem: adenosylcobinamide-GDP salvage from cobinamide I